# De Novo Triacylglycerol Biosynthesis TG(18:0/22:1(13Z)/14:1(9Z)) (SMP0018536, PW019411)

Organism: Homo sapiens
Category: Metabolic

## Description
A triglyceride (TG, triacylglycerol, TAG, or triacylglyceride) is an ester derived from glycerol and three fatty acids. Triglycerides are the main constituents of body fat in humans and other animals, as well as vegetable fat. They are also present in the blood to enable the bidirectional transference of adipose fat and blood glucose from the liver, and are a major component of human skin oils. (Wikipedia) De novo biosynthesis of triglycerides is also known as the phosphatidic acid pathway, and it is mainly associated with the liver and adipose tissue. All membrane-localized enzymes are coloured dark green in the image. First, dihydroxyacetone phosphate (or glycerone phosphate) from glycolysis is used by the cytosolic enzyme glycerol-3-phosphate dehydrogenase [NAD(+)] to synthesize sn-glycerol 3-phosphate. Second, the mitochondrial outer membrane enzyme glycerol-3-phosphate acyltransferase esterifies an acyl-group to the sn-1 position of sn-glycerol 3-phosphate to form 1-acyl-sn-glycerol 3-phosphate (lysophosphatidic acid or LPA). The next three steps are localized to the endoplasmic reticulum membrane. The enzyme 1-acyl-sn-glycerol-3-phosphate acyltransferase converts LPA into phosphatidic acid (1,2-diacyl-sn-glycerol 3-phosphate) by esterifying an acyl-group to the sn-2 position of the glycerol backbone. Next, magnesium-dependent phosphatidate phosphatase catalyzes the conversion of phosphatidic acid into diacylglycerol. Last, the enzyme diacylglycerol O-acyltransferase synthesizes triacylglycerol from diacylglycerol and a fatty acyl-CoA.

## Proteins
Glycerol-3-phosphate acyltransferase 1, mitochondrial (GPAM, Q9HCL2); Glycerol-3-phosphate dehydrogenase [NAD(+)], cytoplasmic (GPD1, P21695); 1-acyl-sn-glycerol-3-phosphate acyltransferase alpha (AGPAT1, Q99943); Diacylglycerol O-acyltransferase 1 (DGAT1, O75907); Phosphatidate phosphatase LPIN1 (LPIN1, Q14693)

## Metabolites
Coenzyme A; DG(18:0/22:1(13Z)/0:0); Dihydroxyacetone phosphate; Erucoyl-CoA; Glycerol 3-phosphate; Hydrogen Ion; LPA(18:0/0:0); Myristoleoyl-CoA; NAD; NADH; PA(18:0/22:1(13Z)); Phosphate; Stearoyl-CoA; TG(18:0/22:1(13Z)/14:1(9Z)); Water

## Reactions
1. NADH + Dihydroxyacetone phosphate + Hydrogen Ion => NAD + Glycerol 3-phosphate; catalysed by Glycerol-3-phosphate dehydrogenase [NAD(+)], cytoplasmic (GPD1)
2. Stearoyl-CoA + Glycerol 3-phosphate => Coenzyme A + LPA(18:0/0:0); catalysed by Glycerol-3-phosphate acyltransferase 1, mitochondrial (GPAM)
3. LPA(18:0/0:0) + Erucoyl-CoA => Coenzyme A + PA(18:0/22:1(13Z)); catalysed by 1-acyl-sn-glycerol-3-phosphate acyltransferase alpha (AGPAT1)
4. Water + PA(18:0/22:1(13Z)) => DG(18:0/22:1(13Z)/0:0) + Phosphate; catalysed by Phosphatidate phosphatase LPIN1 (LPIN1)
5. DG(18:0/22:1(13Z)/0:0) + Myristoleoyl-CoA => Coenzyme A + TG(18:0/22:1(13Z)/14:1(9Z)); catalysed by Diacylglycerol O-acyltransferase 1 (DGAT1)

## Linked pathways
Glycolysis via Dihydroxyacetone phosphate

## References
PMID 18238778, PMID 21873652, PMID 16214399, PMID 8944226, PMID 24549054, PMID 7772607, PMID 14702039, PMID 17974005